Nucleotide Metabolism in an organism or community that the file does not name
Subsystem of NT5020 (franciscozorrilla/melanie_screen_GEMs), a genome-scale metabolic model of an organism or community that the file does not name. It holds 4 reactions and 4 genes.
The model file names no subsystems; reactions are grouped by the subsystem or pathway that their identifiers have in BiGG, VMH, KEGG or MetaCyc, so a group may be only a fragment of its pathway.

reaction | equation | compartment | EC | gene rule | PMID
Adenylate kinase (Inorganic triphosphate) | AMP + Inorganic triphosphate <-> ADP + Diphosphate | cytosol | 2.7.4.3 | NC_014370_1_393 | -
CMP deaminase | CMP + H+ + H2O -> Ammonium + UMP | cytosol | 3.5.4.12 | NC_014370_1_651 | -
CTP synthase  NH3 | ATP + Ammonium + UTP -> ADP + CTP + 2 H+ + Phosphate | cytosol | 6.3.4.2 | NC_014371_1_599 | -
5-Methylcytosine aminohydrolase | H+ + H2O + 5-Methylcytosine <-> Ammonium + Thymine | cytosol | 3.5.4.1 | NC_014370_1_443 | -

Genes: NC_014370_1_393, NC_014370_1_651, NC_014371_1_599, NC_014370_1_443